Nucleotide Salvage Pathway in an organism or community that the file does not name
Subsystem of SRR9206247.asm1 (Gibbons-Lab/2021_microbiome_course_data), a genome-scale metabolic model of an organism or community that the file does not name. It holds 119 reactions and 61 genes.
The model file names no subsystems; reactions are grouped by the subsystem or pathway that their identifiers have in BiGG, VMH, KEGG or MetaCyc, so a group may be only a fragment of its pathway.

1. 3'-nucleotidase (UMP) (periplasm), EC 3.1.3.6
   3 UMP + H2O -> Phosphate + Uridine  (periplasm)
   Genes: k141_102_62

2. 3'-nucleotidase (CMP) (periplasm), EC 3.1.3.6
   3 CMP + H2O -> Cytidine + Phosphate  (periplasm)
   Genes: k141_102_62 or k141_33_16

3. 3'-nucleotidase (AMP) (periplasm), EC 3.1.3.6
   3 AMP + H2O -> Adenosine + Phosphate  (periplasm)
   Genes: k141_102_62 or k141_33_16

4. 3'-nucleotidase (GMP) (periplasm), EC 3.1.3.6
   Guanosine 3 phosphate + H2O -> Guanosine + Phosphate  (periplasm)
   Genes: k141_102_62

5. Adenylate kinase, EC 2.7.4.3
   AMP + ATP <-> 2 ADP  (cytosol)
   Genes: k141_105_105

6. Adentylate kinase (GTP), EC 2.7.4.10, 2.7.4.4
   AMP + GTP <-> ADP + GDP  (cytosol)
   Genes: k141_105_105

7. Adenylate cyclase, EC 4.6.1.1
   ATP -> CAMP + Diphosphate  (cytosol)

8. 3',5'-cyclic-nucleotide phosphodiesterase, EC 3.1.4.17, 3.1.4.53
   CAMP + H2O -> AMP + H+  (cytosol)
   Genes: k141_8_98

9. ADPribose diphosphatase, EC 3.6.1.13
   ADPribose + H2O -> AMP + 2 H+ + Alpha-D-Ribose 5-phosphate  (cytosol)
   Genes: k141_96_78

10. AMP nucleosidase, EC 3.2.2.4
   AMP + H2O -> Adenine + Alpha-D-Ribose 5-phosphate  (cytosol)
   Genes: k141_101_10

11. Adenine phosphoribosyltransferase, EC 2.4.2.7, 2.4.2.8
   Adenine + 5-Phospho-alpha-D-ribose 1-diphosphate -> AMP + Diphosphate  (cytosol)
   Genes: k141_105_106 or k141_117_170 or k141_164_4 or k141_47_13

12. Purine-nucleoside phosphorylase (Adenosine), EC 2.4.2.1
   Adenosine + Phosphate <-> Adenine + Alpha-D-Ribose 1-phosphate  (cytosol)
   Genes: k141_165_15 or k141_71_37

13. Purine-nucleoside phosphorylase (Deoxyadenosine), EC 2.4.2.1
   Deoxyadenosine + Phosphate <-> 2-Deoxy-D-ribose 1-phosphate + Adenine  (cytosol)
   Genes: k141_165_15 or k141_71_37

14. Deoxyuridine phosphorylase, EC 2.4.2.1, 2.4.2.2, 2.4.2.3, 2.4.2.4
   Deoxyuridine + Phosphate <-> 2-Deoxy-D-ribose 1-phosphate + Uracil  (cytosol)
   Genes: k141_165_15 or k141_71_37

15. Purine-nucleoside phosphorylase (Deoxyguanosine), EC 2.4.2.1, 2.4.2.4
   Deoxyguanosine + Phosphate <-> 2-Deoxy-D-ribose 1-phosphate + Guanine  (cytosol)
   Genes: k141_165_15 or k141_71_37

16. Purine-nucleoside phosphorylase (Deoxyinosine), EC 2.4.2.1, 2.4.2.4
   Deoxyinosine + Phosphate <-> 2-Deoxy-D-ribose 1-phosphate + Hypoxanthine  (cytosol)
   Genes: k141_165_15 or k141_71_37

17. Thymidine phosphorylase, EC 2.4.2.2, 2.4.2.4
   Phosphate + Thymidine <-> 2-Deoxy-D-ribose 1-phosphate + Thymine  (cytosol)
   Genes: k141_165_15

18. Hypoxanthine phosphoribosyltransferase (Hypoxanthine), EC 2.4.2.8
   Hypoxanthine + 5-Phospho-alpha-D-ribose 1-diphosphate -> IMP + Diphosphate  (cytosol)
   Genes: k141_105_106

19. 5'-nucleotidase (IMP), EC 3.1.3.5, 3.1.3.99
   H2O + IMP -> Inosine + Phosphate  (cytosol)
   Genes: k141_33_16

20. Purine-nucleoside phosphorylase (Inosine), EC 2.4.2.1, 2.4.2.15
   Inosine + Phosphate <-> Hypoxanthine + Alpha-D-Ribose 1-phosphate  (cytosol)
   Genes: k141_165_15 or k141_71_37

21. Purine-nucleoside phosphorylase (Guanosine), EC 2.4.2.1, 2.4.2.15
   Guanosine + Phosphate <-> Guanine + Alpha-D-Ribose 1-phosphate  (cytosol)
   Genes: k141_165_15 or k141_71_37

22. Guanine deaminase, EC 3.5.4.3
   Guanine + H2O + H+ -> Ammonium + Xanthine  (cytosol)
   Genes: k141_47_108

23. Purine-nucleoside phosphorylase (Xanthosine), EC 2.4.2.-, 2.4.2.1
   Phosphate + Xanthosine <-> Alpha-D-Ribose 1-phosphate + Xanthine  (cytosol)
   Genes: k141_165_15

24. Xanthine phosphoribosyltransferase, EC 2.4.2.22, 2.4.2.8
   5-Phospho-alpha-D-ribose 1-diphosphate + Xanthine -> Diphosphate + Xanthosine 5'-phosphate  (cytosol)
   Genes: k141_105_106 or k141_47_13

25. 5'-nucleotidase (XMP), EC 3.1.3.5
   H2O + Xanthosine 5'-phosphate -> Phosphate + Xanthosine  (cytosol)
   Genes: k141_32_12 or k141_33_16

26. Guanine phosphoribosyltransferase, EC 2.4.2.22, 2.4.2.7, 2.4.2.8
   Guanine + 5-Phospho-alpha-D-ribose 1-diphosphate -> GMP + Diphosphate  (cytosol)
   Genes: k141_105_106 or k141_117_170 or k141_164_4

27. Guanylate kinase (GMP:ATP), EC 2.7.4.8
   ATP + GMP <-> ADP + GDP  (cytosol)
   Genes: k141_134_33

28. 5'-nucleotidase (GMP), EC 3.1.3.5
   GMP + H2O -> Guanosine + Phosphate  (cytosol)
   Genes: k141_32_12 or k141_33_16

29. Dihydrouracil dehydrogenase (NAD), EC 1.3.1.1
   5,6-dihydrouracil + NAD+ <-> H+ + NADH + Uracil  (cytosol)
   Genes: k141_146_47

30. Uracil phosphoribosyltransferase, EC 2.4.2.9
   5-Phospho-alpha-D-ribose 1-diphosphate + Uracil -> Diphosphate + UMP  (cytosol)
   Genes: k141_96_30

31. 5'-nucleotidase (UMP), EC 3.1.3.5
   H2O + UMP -> Phosphate + Uridine  (cytosol)
   Genes: k141_32_12 or k141_33_16

32. Uridine kinase  ATPUridine, EC 2.7.1.213, 2.7.1.48
   ATP + Uridine -> ADP + H+ + UMP  (cytosol)
   Genes: k141_127_59 or k141_32_42

33. UMP kinase, EC 2.7.4.14, 2.7.4.22, 2.7.4.4
   ATP + UMP <-> ADP + UDP  (cytosol)
   Genes: k141_130_119 or k141_146_45 or k141_97_3 or (k141_130_119 and k141_97_3)

34. Uridine kinase (GTP:Uridine), EC 2.7.1.48
   GTP + Uridine -> GDP + H+ + UMP  (cytosol)
   Genes: k141_127_59 or k141_32_42

35. Ap4A synthetase, EC 2.7.7
   2 ATP + H+ -> P1,P4-Bis(5'-adenosyl) tetraphosphate + Diphosphate  (cytosol)
   Genes: k141_174_73 or k141_40_16

36. Ap4A hydrolase, EC 3.6.1.41
   P1,P4-Bis(5'-adenosyl) tetraphosphate + H2O -> 2 ADP + 2 H+  (cytosol)

37. ATP amine hydrolysis (spontaneous), EC 3.5.4.17, 3.5.4.18
   ATP + H2O + H+ -> ITP + Ammonium  (cytosol)
   Genes: none (spontaneous)

38. Adentylate kinase (ITP)
   AMP + ITP <-> ADP + IDP  (cytosol)
   Genes: k141_105_105

39. Nucleoside-triphosphatase (ITP), EC 3.6.1.5
   H2O + ITP -> H+ + IDP + Phosphate  (cytosol)
   Genes: k141_130_109

40. Nucleoside triphosphate pyrophosphorylase (itp), EC 3.6.1.-, 3.6.1.8, 3.6.1.9
   H2O + ITP -> H+ + IMP + Diphosphate  (cytosol)
   Genes: k141_102_55 or k141_28_36

41. Cytosine deaminase, EC 3.5.4.1
   Cytosine + H2O + H+ -> Ammonium + Uracil  (cytosol)
   Genes: k141_130_127

42. Cytidylate kinase (CMP), EC 2.7.4.14, 2.7.4.25
   ATP + CMP <-> ADP + CDP  (cytosol)
   Genes: k141_146_45 or k141_97_3

43. Nucleoside-diphosphate kinase (ATP:CDP), EC 2.7.4.6
   ATP + CDP <-> ADP + CTP  (cytosol)
   Genes: k141_105_105 or k141_183_21

44. Nucleoside-triphosphatase (CTP), EC 3.6.1.15, 3.6.1.5
   CTP + H2O -> CDP + H+ + Phosphate  (cytosol)
   Genes: k141_130_109

45. Pyruvate kinase(4), EC 2.7.1.40
   CDP + H+ + Phosphoenolpyruvate -> CTP + Pyruvate  (cytosol)
   Genes: k141_27_34

46. Nucleoside triphosphate pyrophosphorylase (ctp), EC 3.6.1.65, 3.6.1.8, 3.6.1.9
   CTP + H2O -> CMP + H+ + Diphosphate  (cytosol)
   Genes: k141_182_21 or k141_28_36

47. Ribonucleoside triphosphate reductase  CTP, EC 1.17.4.2
   CTP + Reduced thioredoxin -> DCTP + H2O + Oxidized thioredoxin  (cytosol)
   Genes: k141_130_143 or k141_134_49

48. DCTP deaminase, EC 3.5.4.13
   DCTP + H2O + H+ -> DUTP + Ammonium  (cytosol)
   Genes: k141_146_31

49. DUTP diphosphatase, EC 3.6.1.-, 3.6.1.23, 3.6.1.9
   DUTP + H2O -> DUMP + H+ + Diphosphate  (cytosol)
   Genes: k141_154_79 or k141_28_36

50. 5'-nucleotidase (dUMP), EC 3.1.3.5, 3.1.3.89
   DUMP + H2O -> Deoxyuridine + Phosphate  (cytosol)
   Genes: k141_32_12 or k141_33_16

51. Deoxyuridine kinase (ATP:Deoxyuridine), EC 2.7.1.145, 2.7.1.21
   ATP + Deoxyuridine -> ADP + DUMP + H+  (cytosol)
   Genes: k141_130_89

52. Thymidylate synthase, EC 2.1.1.45
   DUMP + 5,10-Methylenetetrahydrofolate -> 7,8-Dihydrofolate + DTMP  (cytosol)
   Genes: k141_97_17

53. DTMP kinase, EC 2.7.4.12, 2.7.4.13, 2.7.4.9
   ATP + DTMP <-> ADP + DTDP  (cytosol)

54. Nucleoside-diphosphate kinase (ATP:dTDP), EC 2.7.4.6
   ATP + DTDP <-> ADP + DTTP  (cytosol)
   Genes: k141_105_105 or k141_183_21

55. Nucleoside triphosphate pyrophosphorylase (dttp), EC 3.6.1.19, 3.6.1.9
   DTTP + H2O -> DTMP + H+ + Diphosphate  (cytosol)
   Genes: k141_159_16 or k141_28_36

56. 5'-nucleotidase (dTMP), EC 3.1.3.35, 3.1.3.5, 3.1.3.89
   DTMP + H2O -> Phosphate + Thymidine  (cytosol)
   Genes: k141_32_12 or k141_33_16

57. Thymidine kinase (ATP:thymidine), EC 2.7.1.145, 2.7.1.21
   ATP + Thymidine -> ADP + DTMP + H+  (cytosol)
   Genes: k141_130_89

58. Uridylate kinase (dUMP), EC 2.7.4.13, 2.7.4.4, 2.7.4.9
   ATP + DUMP <-> ADP + DUDP  (cytosol)
   Genes: k141_130_119 or k141_47_38 or k141_97_3

59. Nucleoside-diphosphate kinase (ATP:dUDP), EC 2.7.4.6
   ATP + DUDP <-> ADP + DUTP  (cytosol)
   Genes: k141_105_105 or k141_183_21

60. Nucleoside-diphosphate kinase (ATP:dCDP), EC 2.7.4.6
   ATP + DCDP <-> ADP + DCTP  (cytosol)
   Genes: k141_105_105 or k141_183_21

61. Nucleoside triphosphate pyrophosphorylase (dctp), EC 3.6.1.12, 3.6.1.65, 3.6.1.9
   DCTP + H2O -> DCMP + H+ + Diphosphate  (cytosol)
   Genes: k141_182_21 or k141_28_36

62. Cytidylate kinase (dCMP), EC 2.7.4.13, 2.7.4.14, 2.7.4.25
   ATP + DCMP <-> ADP + DCDP  (cytosol)
   Genes: k141_97_3

63. 5'-nucleotidase (dCMP), EC 3.1.3.5, 3.1.3.89
   DCMP + H2O -> Deoxycytidine + Phosphate  (cytosol)
   Genes: k141_32_12 or k141_33_16

64. Deoxycytidine deaminase, EC 3.5.4.5
   Deoxycytidine + H2O + H+ -> Deoxyuridine + Ammonium  (cytosol)
   Genes: k141_146_31

65. Ribonucleoside-triphosphate reductase (CTP) (flavodoxin)
   CTP + Flavodoxin (reduced) - obsolete -> DCTP + Flavodoxin (oxidized) - obsolete + H2O  (cytosol)
   Genes: k141_134_49 or (k141_107_32 and k141_134_49) or (k141_134_49 and k141_47_114)

66. Ribonucleoside-diphosphate reductase (CDP), EC 1.17.4.1
   CDP + Reduced thioredoxin -> DCDP + H2O + Oxidized thioredoxin  (cytosol)
   Genes: k141_127_20 or k141_130_143 or k141_130_201 or k141_132_30 or k141_22_10 or (k141_127_20 and k141_132_30) or (k141_130_143 and k141_132_30)

67. Diguanylate cyclase
   2 GTP -> Cyclic diguanosine monophosphate + 2 Diphosphate  (cytosol)
   Genes: k141_102_22 or k141_115_39 or k141_12_9 or k141_181_12 or k141_44_2

68. GTP diphosphohydrolase, EC 3.6.1.5
   GTP + 2 H2O -> GMP + 2 H+ + 2 Phosphate  (cytosol)
   Genes: k141_33_10

69. GTP amine hydrolysis (spontaneous)
   GTP + H2O + H+ -> Ammonium + XTP  (cytosol)
   Genes: none (spontaneous)

70. Nucleoside triphosphate pyrophosphorylase (xtp), EC 3.6.1.-, 3.6.1.66
   H2O + XTP -> H+ + Diphosphate + Xanthosine 5'-phosphate  (cytosol)
   Genes: k141_102_55 or k141_28_36

71. Guanylate cyclase, EC 4.6.1.1, 4.6.1.2
   GTP -> 3',5'-Cyclic GMP + Diphosphate  (cytosol)
   Genes: k141_107_39

72. 3',5'-cyclic-nucleotide phosphodiesterase, EC 3.1.4.17, 3.1.4.35
   3',5'-Cyclic GMP + H2O -> GMP + H+  (cytosol)
   Genes: k141_8_98

73. Linear diguanylate phosphodiesterase
   5-Phosphoguanylyl(3->5)guanosine + H2O -> 2 GMP + H+  (cytosol)

74. Nucleoside-diphosphate kinase (ATP:GDP), EC 2.7.4.6
   ATP + GDP <-> ADP + GTP  (cytosol)
   Genes: k141_105_105 or k141_183_21

75. Nucleoside-diphosphate kinase (ATP:UDP), EC 2.7.4.6
   ATP + UDP <-> ADP + UTP  (cytosol)
   Genes: k141_105_105 or k141_183_21

76. Nucleoside triphosphate pyrophosphorylase (utp), EC 3.6.1.8, 3.6.1.9
   H2O + UTP -> H+ + Diphosphate + UMP  (cytosol)
   Genes: k141_159_16 or k141_28_36

77. Ribonucleoside triphosphate reductase  UTP, EC 1.17.4.2
   Reduced thioredoxin + UTP -> DUTP + H2O + Oxidized thioredoxin  (cytosol)
   Genes: k141_130_143 or k141_134_49

78. Ribonucleoside-triphosphate reductase (UTP) (flavodoxin)
   Flavodoxin (reduced) - obsolete + UTP -> DUTP + Flavodoxin (oxidized) - obsolete + H2O  (cytosol)
   Genes: k141_134_49 or (k141_107_32 and k141_134_49) or (k141_134_49 and k141_47_114)

79. Nicotinate-nucleotide adenylyltransferase, EC 2.7.7.1, 2.7.7.18
   ATP + H+ + Nicotinate D-ribonucleotide <-> Deamino-NAD+ + Diphosphate  (cytosol)
   Genes: k141_134_32

80. 5'-nucleotidase (XMP), EC 3.1.3.5
   H2O + Xanthosine 5'-phosphate -> Phosphate + Xanthosine  (periplasm)
   Genes: k141_32_12

81. 5'-nucleotidase (dIMP) (periplasm)
   DIMP C10H12N4O7P + H2O -> Deoxyinosine + Phosphate  (periplasm)
   Genes: k141_32_12

82. 5'-nucleotidase (dUMP), EC 3.1.3.5, 3.1.3.89
   DUMP + H2O -> Deoxyuridine + Phosphate  (periplasm)
   Genes: k141_32_12

83. 5'-nucleotidase (UMP), EC 3.1.3.5
   H2O + UMP -> Phosphate + Uridine  (periplasm)
   Genes: k141_102_62 or k141_32_12

84. 5'-nucleotidase (dCMP), EC 3.1.3.5, 3.1.3.89
   DCMP + H2O -> Deoxycytidine + Phosphate  (periplasm)
   Genes: k141_32_12

85. 5'-nucleotidase (CMP), EC 3.1.3.5, 3.1.3.91
   CMP + H2O -> Cytidine + Phosphate  (cytosol)
   Genes: k141_32_12 or k141_33_16

86. ATP:cytidine 5'-phosphotransferase, EC 2.7.1.213, 2.7.1.48
   ATP + Cytidine -> ADP + CMP + H+  (cytosol)
   Genes: k141_127_59 or k141_32_42

87. Cytidine kinase (GTP), EC 2.7.1.213, 2.7.1.48
   Cytidine + GTP -> CMP + GDP + H+  (cytosol)
   Genes: k141_127_59 or k141_32_42

88. 5'-nucleotidase (dTMP), EC 3.1.3.35, 3.1.3.5, 3.1.3.89
   DTMP + H2O -> Phosphate + Thymidine  (periplasm)
   Genes: k141_32_12

89. 5'-nucleotidase (dAMP), EC 3.1.3.5, 3.1.3.89
   DAMP + H2O -> Deoxyadenosine + Phosphate  (periplasm)
   Genes: k141_32_12

90. 5'-nucleotidase (AMP), EC 3.1.3.5
   AMP + H2O -> Adenosine + Phosphate  (cytosol)
   Genes: k141_32_12 or k141_33_16

91. Adenosine deaminase, EC 3.5.4.4
   Adenosine + H2O + H+ -> Inosine + Ammonium  (cytosol)
   Genes: k141_130_127

92. Adenosine kinase, EC 2.7.1.20, 2.7.1.74
   Adenosine + ATP -> ADP + AMP + H+  (cytosol)
   Genes: k141_105_105 or k141_96_40

93. 5'-nucleotidase (dGMP), EC 3.1.3.5, 3.1.3.89
   DGMP + H2O -> Deoxyguanosine + Phosphate  (periplasm)
   Genes: k141_32_12

94. Nucleoside-triphosphatase (GTP), EC 3.6.1.15, 3.6.1.5, 3.6.5.1, 3.6.5.2, 3.6.5.3, 3.6.5.4, 3.6.5.5, 3.6.5.6
   GTP + H2O -> GDP + H+ + Phosphate  (cytosol)
   Genes: k141_130_101 or k141_130_109 or k141_154_25 or k141_189_51 or k141_33_46 or (k141_102_55 and k141_130_179 and k141_189_51 and k141_189_63)

95. Nucleoside triphosphate pyrophosphorylase (gtp), EC 3.6.1.-, 3.6.1.8, 3.6.1.9
   GTP + H2O -> GMP + H+ + Diphosphate  (cytosol)
   Genes: k141_28_36 or k141_96_78

96. Nucleoside triphosphate pyrophosphorylase (atp), EC 3.6.1.8, 3.6.1.9
   ATP + H2O -> AMP + H+ + Diphosphate  (cytosol)
   Genes: k141_28_36

97. Nucleoside triphosphate tripolyhydrolase
   GTP + H2O -> Guanosine + Inorganic triphosphate  (cytosol)
   Genes: k141_154_69

98. Pyruvate kinase(2), EC 2.7.1.40
   H+ + Phosphoenolpyruvate + UDP -> Pyruvate + UTP  (cytosol)
   Genes: k141_27_34

99. Pyruvate kinase(3), EC 2.7.1.40
   GDP + H+ + Phosphoenolpyruvate -> GTP + Pyruvate  (cytosol)
   Genes: k141_27_34

100. Ribonucleoside-diphosphate reductase (ADP), EC 1.17.4.1
   ADP + Reduced thioredoxin -> DADP + H2O + Oxidized thioredoxin  (cytosol)
   Genes: k141_127_20 or k141_130_143 or k141_130_201 or k141_132_30 or k141_22_10 or (k141_127_20 and k141_132_30) or (k141_130_143 and k141_132_30)

101. Deoxyadenylate kinase, EC 2.7.4.11, 2.7.4.13, 2.7.4.3
   ATP + DAMP <-> ADP + DADP  (cytosol)
   Genes: k141_105_105

102. Nucleoside-diphosphate kinase (ATP:dADP), EC 2.7.4.6
   ATP + DADP <-> ADP + DATP  (cytosol)
   Genes: k141_105_105 or k141_183_21

103. DATP amine hydrolysis (spontaneous)
   DATP + H2O + H+ -> DITP(4-) + Ammonium  (cytosol)
   Genes: none (spontaneous)

104. Nucleoside triphosphate pyrophosphorylase (ditp), EC 3.6.1.-, 3.6.1.66
   DITP(4-) + H2O -> DIMP C10H12N4O7P + H+ + Diphosphate  (cytosol)
   Genes: k141_102_55 or k141_28_36

105. 5'-nucleotidase (dIMP)
   DIMP C10H12N4O7P + H2O -> Deoxyinosine + Phosphate  (cytosol)
   Genes: k141_33_16

106. Nucleoside triphosphate pyrophosphorylase (datp), EC 3.6.1.19, 3.6.1.9
   DATP + H2O -> DAMP + H+ + Diphosphate  (cytosol)
   Genes: k141_28_36

107. 5'-nucleotidase (dAMP), EC 3.1.3.5, 3.1.3.89
   DAMP + H2O -> Deoxyadenosine + Phosphate  (cytosol)
   Genes: k141_32_12 or k141_33_16

108. Deoxyadenosine deaminase, EC 3.5.4.4
   Deoxyadenosine + H2O + H+ -> Deoxyinosine + Ammonium  (cytosol)
   Genes: k141_130_127

109. Ribonucleoside-diphosphate reductase (GDP), EC 1.17.4.1
   GDP + Reduced thioredoxin -> DGDP + H2O + Oxidized thioredoxin  (cytosol)
   Genes: k141_127_20 or k141_130_143 or k141_130_201 or k141_132_30 or k141_22_10 or (k141_127_20 and k141_132_30) or (k141_130_143 and k141_132_30)

110. Deoxyguanylate kinase (dGMP:ATP), EC 2.7.4.12, 2.7.4.13, 2.7.4.8
   ATP + DGMP <-> ADP + DGDP  (cytosol)
   Genes: k141_134_33

111. Nucleoside-diphosphate kinase (ATP:dGDP), EC 2.7.4.6
   ATP + DGDP <-> ADP + DGTP  (cytosol)
   Genes: k141_105_105 or k141_183_21

112. Nucleoside triphosphate pyrophosphorylase (dgtp), EC 3.6.1.-, 3.6.1.19, 3.6.1.9
   DGTP + H2O -> DGMP + H+ + Diphosphate  (cytosol)
   Genes: k141_28_36 or k141_96_78

113. 5'-nucleotidase (dGMP), EC 3.1.3.5, 3.1.3.89
   DGMP + H2O -> Deoxyguanosine + Phosphate  (cytosol)
   Genes: k141_32_12 or k141_33_16

114. Nucleoside triphosphate tripolyhydrolase, EC 3.1.5.1
   DGTP + H2O -> Deoxyguanosine + Inorganic triphosphate  (cytosol)
   Genes: k141_154_69

115. Ribonucleoside-diphosphate reductase (UDP), EC 1.17.4.1
   Reduced thioredoxin + UDP -> DUDP + H2O + Oxidized thioredoxin  (cytosol)
   Genes: k141_127_20 or k141_130_143 or k141_130_201 or k141_132_30 or k141_22_10 or (k141_127_20 and k141_132_30) or (k141_130_143 and k141_132_30)

116. Ribonucleoside triphosphate reductase  ATP, EC 1.17.4.2
   ATP + Reduced thioredoxin -> DATP + H2O + Oxidized thioredoxin  (cytosol)
   Genes: k141_130_143 or k141_134_49

117. Ribonucleoside-triphosphate reductase (ATP) (flavodoxin)
   ATP + Flavodoxin (reduced) - obsolete -> DATP + Flavodoxin (oxidized) - obsolete + H2O  (cytosol)
   Genes: k141_134_49 or (k141_107_32 and k141_134_49) or (k141_134_49 and k141_47_114)

118. Ribonucleoside triphosphate reductase  GTP, EC 1.17.4.2
   GTP + Reduced thioredoxin -> DGTP + H2O + Oxidized thioredoxin  (cytosol)
   Genes: k141_130_143 or k141_134_49

119. Ribonucleoside-triphosphate reductase (GTP) (flavodoxin)
   Flavodoxin (reduced) - obsolete + GTP -> DGTP + Flavodoxin (oxidized) - obsolete + H2O  (cytosol)
   Genes: k141_134_49 or (k141_107_32 and k141_134_49) or (k141_134_49 and k141_47_114)